# 1-Acyl-sn-glycero-3-phosphoglycerol (N-C14:0) metabolism (SMP0699064)

Organism: Yersinia frederiksenii
Category: Metabolite Pathway / Metabolic
Propagated by homology from SMP0653495

## Summary
The metabolism of 1-Acyl-sn-glycero-3-phosphoethanolamine compounds represents a tightly coordinated sequence of biosynthetic and degradative processes that connect lipid metabolism with central carbon pathways such as glycolysis. The pathway typically begins with the formation of glycerol 3-phosphate, generated through the NADPH-dependent reduction of dihydroxyacetone phosphate (DHAP) by glycerol-3-phosphate dehydrogenase, linking the lipid pathway to glycolytic intermediates. This glycerol 3-phosphate then serves as a foundational scaffold for phospholipid biosynthesis. In the first acylation step, glycerol-3-phosphate acyltransferase transfers an acyl group from a corresponding acyl-CoA (such as lauroyl-, myristoyl-, or palmitoyl-CoA) to the sn-1 position, producing a lysophosphatidic acid (LysoPA) species. A second acyl chain, typically unsaturated, is added at the sn-2 position by 1-acylglycerol-3-phosphate O-acyltransferase, forming a fully acylated phosphatidic acid (PA). This PA is then activated by CDP-diglyceride synthetase using cytidine triphosphate (CTP) to yield CDP-diacylglycerol (CDP-DG), a key intermediate in the biosynthesis of phospholipids. Through the action of phosphatidylserine synthase, L-serine is incorporated to form phosphatidylserine (PS), which is subsequently decarboxylated by phosphatidylserine decarboxylase to produce phosphatidylethanolamine (PE). This PE can then undergo N-acylation of its ethanolamine headgroup, catalyzed by phospholipase A1, which transfers an additional acyl group (often saturated) from an acyl-CoA to form 1-Acyl-sn-glycero-3-phosphoethanolamine (N-acyl-PE). At this point, the N-acyl-PE molecule may function as a membrane-associated signaling or structural lipid. However, it can also be routed back into central metabolism. Glycerophosphoryl diester phosphodiesterase hydrolyzes the compound to yield 1-acyl-sn-glycerol 3-phosphate, ethanolamine, and a proton. The liberated ethanolamine is further catabolized by ethanolamine ammonia-lyase, which converts it into acetaldehyde and ammonia. Acetaldehyde is then oxidized by acetaldehyde dehydrogenase in the presence of NAD⁺ and Coenzyme A to form acetyl-CoA, a core metabolic intermediate that feeds directly into the TCA cycle or glycolysis via the acetyl-CoA.